One subsystem of AGORA2 Mycobacterium avium subsp paratuberculosis S397, a genome-scale metabolic model of Mycobacterium avium subsp paratuberculosis S397, version 2.01: 62 reactions and 58 genes.
Reactions are grouped by the subsystem they have in other AGORA2 strains.

1. Adenylate Kinase, EC 2.7.4.3
   AMP + ATP <=> 2 ADP  (cytoplasm)
   Genes: 1010838.3.1374_17.peg
   Rhea 12976; KEGG R00127; MetaNetX MNXR95450

2. Adentylate Kinase (GTP), EC 2.7.4.10, 2.7.4.4
   AMP + GTP <=> ADP + GDP  (cytoplasm)
   Genes: 1010838.3.1374_17.peg
   MetaNetX MNXR95452

3. Adenylate Cyclase, EC 4.6.1.1
   ATP => 3,5-cyclic AMP(1-) + Diphosphate  (cytoplasm)
   Genes: MAPS_RS16890 or MAPS_RS10650 or MAPS_RS15935 or MAPS_RS19855 or WP_003876230.1 or MAPS_RS08730 or MAPS_RS06430 or MAPS_RS05525 or MAPS_RS16055 or MAPS_RS05845 or MAPS_RS18390 or MAPS_RS20055 or MAPS_RS05525 or MAPS_RS06430 or WP_003876230.1 or MAPS_RS08730 or MAPS_RS19855 or MAPS_RS15935 or MAPS_RS10650 or MAPS_RS16890 or MAPS_RS20055 or MAPS_RS05845 or MAPS_RS16055 or MAPS_RS18390
   Rhea 15392; KEGG R00089; MetaNetX MNXR95444

4. 3, 5-Cyclic-Nucleotide Phosphodiesterase, EC 3.1.4.17, 3.1.4.53
   3,5-cyclic AMP(1-) + H2O => AMP + H+  (cytoplasm)
   Genes: MAPS_RS17980
   Rhea 25280; KEGG R00191; MetaNetX MNXR95886

5. Adenosine Kinase, EC 2.7.1.20, 2.7.1.74
   Adenosine + ATP => ADP + AMP + H+  (cytoplasm)
   Genes: MAPS_RS00885 or WP_003876238.1 or MAPS_RS20100
   Rhea 20827; KEGG R00185; MetaNetX MNXR95456

6. ADPribose Diphosphatase, EC 3.6.1.13
   ADPribose + H2O => AMP + 2 H+ + alpha-D-Ribose 5-phosphate  (cytoplasm)
   Genes: WP_003876200.1 or MAPS_RS20510 or WP_003876321.1 or WP_003873717.1 or WP_042632842.1 or MAPS_RS05720
   MetaNetX MNXR95480

7. Adenylosuccinate Synthase, EC 6.3.4.4
   L-aspartate + GTP + IMP => N6-(1,2-Dicarboxyethyl)-AMP + GDP + 2 H+ + phosphate  (cytoplasm)
   Genes: 1010838.3.1720.peg
   Rhea 15756; KEGG R01135; MetaNetX MNXR95495

8. 3, 5-Bisphosphate Nucleotidase, EC 3.1.3.7, 3.1.3.97
   H2O + adenosine 3,5-bismonophosphate(4-) => AMP + phosphate  (cytoplasm)
   Rhea 10043; KEGG R00188; MetaNetX MNXR96321

9. 3,5-Cyclic-nucleotide 5-nucleotidohydrolase
   3,5-Cyclic nucleotide + H2O <=> Nucleoside 5-phosphate  (cytoplasm)
   Genes: MAPS_RS17980

10. Cytidylate Kinase (CMP), EC 2.7.4.14, 2.7.4.25
   ATP + CMP <=> ADP + CDP  (cytoplasm)
   Genes: MAPS_RS20545 or WP_003876328.1
   Rhea 11603; KEGG R00512; MetaNetX MNXR97047

11. adenylate kinase (CTP)
   AMP + CTP <=> ADP + CDP  (cytoplasm)
   Genes: 1010838.3.1374_17.peg

12. Nucleoside-Diphosphate Kinase (ATP:CDP), EC 2.7.4.6
   ATP + CDP <=> ADP + CTP  (cytoplasm)
   Genes: MAPS_RS18300 or WP_003875860.1
   Rhea 25240; KEGG R00570; MetaNetX MNXR101936

13. dCTP deaminase, EC 3.5.4.13
   CTP + H2O + H+ => Ammonium + UTP  (cytoplasm)
   Genes: WP_003873894.1
   MetaNetX MNXR82167

14. CTP Synthase (NH3), EC 6.3.4.2
   ATP + Ammonium + UTP => ADP + CTP + 2 H+ + phosphate  (cytoplasm)
   Genes: MAPS_RS20505 or WP_003876281.1 or MAPS_RS20310
   Rhea 16600; KEGG R00571; MetaNetX MNXR96944

15. Nucleoside-Diphosphate Kinase (ATP:UDP), EC 2.7.4.6
   ATP + UDP <=> ADP + UTP  (cytoplasm)
   Genes: 1010838.3.3667_16.peg
   Rhea 25101; KEGG R00156; MetaNetX MNXR101935

16. Uridine triphosphate:AMP phosphotransferase, EC 2.7.4.10
   AMP + UTP <=> ADP + UDP  (cytoplasm)
   Genes: 1010838.3.1374_17.peg
   MetaNetX MNXR73615

17. Ribonucleoside-Diphosphate Reductase (CDP), EC 1.17.4.1
   CDP + Reduced thioredoxin => dCDP + H2O + Oxidized thioredoxin  (cytoplasm)
   Genes: MAPS_RS13735 and MAPS_RS13765 and MAPS_RS13740
   KEGG R02024; MetaNetX MNXR104064

18. adenylate kinase (dCTP)
   AMP + dCTP <=> ADP + dCDP  (cytoplasm)
   Genes: 1010838.3.1374_17.peg

19. Cytidylate Kinase (dCMP), EC 2.7.4.13, 2.7.4.14, 2.7.4.25
   ATP + dCMP <=> ADP + dCDP  (cytoplasm)
   Genes: WP_003876328.1 or MAPS_RS20545
   Rhea 25097; KEGG R01665; MetaNetX MNXR97053

20. Nucleoside-Diphosphate Kinase (ATP:dCDP), EC 2.7.4.6
   ATP + dCDP <=> ADP + dCTP  (cytoplasm)
   Genes: MAPS_RS18300 or WP_003875860.1
   Rhea 27681; KEGG R02326; MetaNetX MNXR101939

21. dCTP deaminase, EC 3.5.4.13
   dCTP + H2O + H+ => dUTP + Ammonium  (cytoplasm)
   Genes: WP_003873894.1
   Rhea 22683; KEGG R02325; MetaNetX MNXR97201

22. adenylate kinase (dUTP)
   AMP + dUTP <=> ADP + dUDP  (cytoplasm)
   Genes: 1010838.3.1374_17.peg

23. Nucleoside-Diphosphate Kinase (ATP:dUDP), EC 2.7.4.6
   ATP + dUDP <=> ADP + dUTP  (cytoplasm)
   Genes: MAPS_RS18300 or WP_003875860.1
   Rhea 28585; KEGG R02331; MetaNetX MNXR101938

24. ATP:dUMP Phosphotransferase, EC 3.2.1.18
   ATP + dUMP <=> ADP + dUDP  (cytoplasm)
   Genes: MAPS_RS02280 or WP_003872556.1
   MetaNetX MNXR70065

25. Deoxyadenosine Deaminase, EC 3.5.4.4
   2-deoxyadenosine + H2O + H+ => Deoxyinosine + Ammonium  (cytoplasm)
   Genes: MAPS_RS11610 or WP_003873212.1
   Rhea 28193; KEGG R02556; MetaNetX MNXR97076

26. Deoxyguanylate Kinase (dGMP:ATP), EC 2.7.4.12, 2.7.4.13, 2.7.4.8
   ATP + dGMP <=> ADP + dGDP  (cytoplasm)
   Genes: MAPS_RS02280 or WP_003872556.1 or MAPS_RS02280 or WP_003872556.1
   Rhea 12700; KEGG R02090; MetaNetX MNXR97320

27. adenylate kinase (dGTP)
   AMP + dGTP <=> ADP + dGDP  (cytoplasm)
   Genes: 1010838.3.1374_17.peg

28. Nucleoside-Diphosphate Kinase (ATP:dGDP), EC 2.7.4.6
   ATP + dGDP <=> ADP + dGTP  (cytoplasm)
   Genes: MAPS_RS18300 or WP_003875860.1
   Rhea 27693; KEGG R01857; MetaNetX MNXR96118

29. Nucleoside triphosphate tripolyhydrolase, EC 3.1.5.1
   dGTP + H2O => Deoxyguanosine + triphosphate(5-)  (cytoplasm)
   Genes: WP_003872507.1
   MetaNetX MNXR69563

30. adenylate kinase (Inorganic triphosphate), EC 2.7.4.3
   AMP + triphosphate(5-) <=> ADP + Diphosphate  (cytoplasm)
   Genes: WP_003873479.1 or MAPS_RS06855
   MetaNetX MNXR480

31. Deoxyuridine Kinase (ATP:Deoxyuridine), EC 2.7.1.145, 2.7.1.21
   ATP + Deoxyuridine => ADP + dUMP + H+  (cytoplasm)
   Genes: WP_003875476.1
   Rhea 28209; KEGG R02099; MetaNetX MNXR97817

32. Thymidylate Synthase, EC 2.1.1.45
   dUMP + 5,10-Methylenetetrahydrofolate => 7,8-Dihydrofolate + dTMP  (cytoplasm)
   Genes: 1010838.3.3015_20.peg
   KEGG R02101; MetaNetX MNXR104889

33. DTMP Kinase, EC 2.7.4.12, 2.7.4.13, 2.7.4.9
   ATP + dTMP => ADP + dTDP  (cytoplasm)
   Genes: WP_003874565.1 or MAPS_RS12005
   Rhea 13520; KEGG R02094; MetaNetX MNXR97804

34. adenylate kinase (dTTP)
   AMP + dTTP <=> ADP + dTDP  (cytoplasm)
   Genes: 1010838.3.1374_17.peg

35. Nucleoside-Diphosphate Kinase (ATP:dTDP), EC 2.7.4.6
   ATP + dTDP <=> ADP + dTTP  (cytoplasm)
   Genes: MAPS_RS18300 or WP_003875860.1
   Rhea 27685; KEGG R02093; MetaNetX MNXR101937

36. Deoxyuridine Phosphorylase, EC 2.4.2.1, 2.4.2.2, 2.4.2.3, 2.4.2.4
   Deoxyuridine + phosphate <=> 2-Deoxy-D-ribose 1-phosphate + uracil  (cytoplasm)
   Genes: MAPS_RS11655 or WP_003874492.1
   Rhea 22827; KEGG R02484; MetaNetX MNXR97818

37. Guanosine ribohydrolase, EC 3.2.2.1
   Guanosine + H2O => Guanine + D-ribose  (cytoplasm)
   Genes: MAPS_RS11370
   MetaNetX MNXR69180

38. IMP Dehydrogenase, EC 1.1.1.205
   H2O + IMP + NAD+ => H+ + NADH + Xanthosine 5-phosphate  (cytoplasm)
   Genes: 1010838.3.2291_19.peg
   Rhea 11711; KEGG R01130; MetaNetX MNXR100830

39. GMP Synthase, EC 6.3.5.2
   ATP + L-glutamine + H2O + Xanthosine 5-phosphate => AMP + L-glutamate + GMP + 2 H+ + Diphosphate  (cytoplasm)
   Genes: 1010838.3.2255_17.peg or 1010838.3.4331_17.peg
   Rhea 11683; KEGG R01231; MetaNetX MNXR100384

40. Guanylate Kinase (GMP:ATP), EC 2.7.4.8
   ATP + GMP <=> ADP + GDP  (cytoplasm)
   Genes: WP_003872556.1 or MAPS_RS02280 or WP_003872556.1 or MAPS_RS02280
   Rhea 20783; KEGG R00332; MetaNetX MNXR100144

41. guanylate kinase (GMPdATP), EC 2.7.4.8
   dATP + GMP <=> dADP + GDP  (cytoplasm)
   Genes: MAPS_RS02280 or WP_003872556.1
   MetaNetX MNXR69139

42. adenylate kinase (dATP)
   AMP + dATP <=> ADP + dADP  (cytoplasm)
   Genes: 1010838.3.1374_17.peg

43. Nucleoside-Diphosphate Kinase (ATP:dADP), EC 2.7.4.6
   ATP + dADP <=> ADP + dATP  (cytoplasm)
   Genes: MAPS_RS18300 or WP_003875860.1
   Rhea 27677; KEGG R01137; MetaNetX MNXR101940

44. ATP:AMP Phosphotransferase Ec:2.7.4.11
   ATP + dAMP(2-) <=> ADP + dADP  (cytoplasm)
   Genes: MAPS_RS06855 or WP_003873479.1
   MetaNetX MNXR68634

45. Inosine hydrolase, EC 3.2.2.8
   H2O + Inosine => Hypoxanthine + D-ribose  (cytoplasm)
   Genes: MAPS_RS11370
   MetaNetX MNXR69281

46. Nucleoside-Diphosphate Kinase (ATP:GDP), EC 2.7.4.6
   ATP + GDP <=> ADP + GTP  (cytoplasm)
   Genes: MAPS_RS18300 or WP_003875860.1
   Rhea 27689; KEGG R00330; MetaNetX MNXR96119

47. Nucleoside-Diphosphate Kinase (ATP:DIDP), EC 2.7.4.6
   ATP + dIDP <=> ADP + dITP(4-)  (cytoplasm)
   Genes: WP_003875860.1
   Rhea 30942; KEGG R03530; MetaNetX MNXR101934

48. ATP:nucleoside-phosphate phosphotransferase
   ATP + Nucleoside phosphate <=> ADP + Nucleoside diphosphate  (cytoplasm)
   Genes: WP_003872556.1 or MAPS_RS02280

49. 3, 5-Cyclic-Nucleotide Phosphodiesterase, EC 3.1.4.17, 3.1.4.35
   3,5-cyclic GMP(1-) + H2O => GMP + H+  (cytoplasm)
   Genes: MAPS_RS17980
   Rhea 16960; KEGG R01234; MetaNetX MNXR100078

50. Purine-Nucleoside Phosphorylase (Adenosine), EC 2.4.2.1
   Adenosine + phosphate <=> Adenine + alpha-D-Ribose 1-phosphate  (cytoplasm)
   Genes: MAPS_RS11655 or WP_003874492.1
   Rhea 27645; KEGG R01561; MetaNetX MNXR103343

51. Purine-Nucleoside Phosphorylase (Xanthosine), EC 2.4.2.-, 2.4.2.1
   phosphate + xanthosine <=> alpha-D-Ribose 1-phosphate + Xanthine  (cytoplasm)
   Genes: MAPS_RS11655 or WP_003874492.1
   Rhea 27641; KEGG R02297; MetaNetX MNXR103349

52. Ribonucleoside-Diphosphate Reductase (ADP), EC 1.17.4.1
   ADP + Reduced thioredoxin => dADP + H2O + Oxidized thioredoxin  (cytoplasm)
   Genes: MAPS_RS13740 and MAPS_RS13735 and MAPS_RS13765
   KEGG R02017; MetaNetX MNXR104060

53. Ribonucleoside-Diphosphate Reductase (GDP), EC 1.17.4.1
   GDP + Reduced thioredoxin => dGDP + H2O + Oxidized thioredoxin  (cytoplasm)
   Genes: MAPS_RS13765 and MAPS_RS13735 and MAPS_RS13740
   KEGG R02019; MetaNetX MNXR104062

54. Ribonucleoside-Diphosphate Reductase (UDP), EC 1.17.4.1
   Reduced thioredoxin + UDP => dUDP + H2O + Oxidized thioredoxin  (cytoplasm)
   Genes: MAPS_RS13740 and MAPS_RS13735 and MAPS_RS13765
   KEGG R02018; MetaNetX MNXR104066

55. Sulfate Adenylyltransferase, EC 2.7.7.4
   ATP + H+ + sulfate => 5-adenylyl sulfate(2-) + Diphosphate  (cytoplasm)
   Genes: 1010838.3.3409_10.peg or 1010838.3.3410_9.peg
   KEGG R00529; MetaNetX MNXR104240

56. Adenylyl-Sulfate Kinase, EC 2.7.1.25
   5-adenylyl sulfate(2-) + ATP => ADP + H+ + Phosphoadenosine phosphosulfate  (cytoplasm)
   Genes: 1010838.3.3296.peg or 1010838.3.3410_9.peg
   Rhea 24155; KEGG R00509; MetaNetX MNXR95159

57. Thymidine Kinase (ATP:Thymidine), EC 2.7.1.145, 2.7.1.21
   ATP + Thymidine => ADP + dTMP + H+  (cytoplasm)
   Genes: WP_003875476.1
   KEGG R01567; MetaNetX MNXR104885

58. UMP Kinase, EC 2.7.4.14, 2.7.4.22, 2.7.4.4
   ATP + UMP <=> ADP + UDP  (cytoplasm)
   Genes: WP_003873479.1 or MAPS_RS06855 or WP_003872556.1 or MAPS_RS02280
   KEGG R00158; MetaNetX MNXR105118

59. Guanosine Aminohydrolase, EC 3.5.4.15
   Guanosine + H2O + H+ <=> Ammonium + xanthosine  (cytoplasm)
   Genes: MAPS_RS19965 or WP_003876212.1
   KEGG R02145; MetaNetX MNXR105466

60. Xanthosine hydrolase, EC 3.2.2.8
   H2O + xanthosine => D-ribose + Xanthine  (cytoplasm)
   Genes: MAPS_RS11370
   MetaNetX MNXR70077

61. ITPcytidine 5-phosphotransferase, EC 2.7.4.14
   Cytidine + ITP(3-) => CMP + H+ + IDP(3-)  (cytoplasm)
   Genes: MAPS_RS20545 or WP_003876328.1
   MetaNetX MNXR73711

62. Nucleoside-Diphosphate Kinase (ATP:IDP), EC 2.7.4.6
   ATP + IDP(3-) <=> ADP + ITP(3-)  (cytoplasm)
   Genes: MAPS_RS18300 or WP_003875860.1
   Rhea 30350; KEGG R00722; MetaNetX MNXR101941

Genes: 1010838.3.1374_17.peg, WP_003873479.1, MAPS_RS06855, MAPS_RS16890, MAPS_RS10650, MAPS_RS15935, MAPS_RS19855, WP_003876230.1, MAPS_RS08730, MAPS_RS06430, MAPS_RS05525, MAPS_RS16055, MAPS_RS05845, MAPS_RS18390, MAPS_RS20055, MAPS_RS00885, WP_003876238.1, MAPS_RS20100, WP_003876200.1, MAPS_RS20510, WP_003876321.1, WP_003873717.1, WP_042632842.1, MAPS_RS05720, 1010838.3.3296.peg, 1010838.3.3410_9.peg, 1010838.3.1720.peg, MAPS_RS17980, MAPS_RS20505, WP_003876281.1, MAPS_RS20310, MAPS_RS20545, WP_003876328.1, MAPS_RS11610, WP_003873212.1, WP_003873894.1, MAPS_RS02280, WP_003872556.1, WP_003874565.1, MAPS_RS12005, WP_003875476.1, MAPS_RS11655, WP_003874492.1, 1010838.3.2255_17.peg, 1010838.3.4331_17.peg, MAPS_RS11370, 1010838.3.2291_19.peg, MAPS_RS18300, WP_003875860.1, 1010838.3.3667_16.peg, WP_003872507.1, MAPS_RS13740, MAPS_RS13735, MAPS_RS13765, 1010838.3.3409_10.peg, 1010838.3.3015_20.peg, MAPS_RS19965, WP_003876212.1

Subsystem: Nucleotide interconversion